Pyruvate metabolism in Capnocytophaga gingivalis
Subsystem of 1017.4 (emmamglass/ProbioticsAndWomensHealth), a genome-scale metabolic model of Capnocytophaga gingivalis. It holds 7 reactions and 14 genes.
The model file names no subsystems; reactions are grouped by the subsystem or pathway that their identifiers have in BiGG, VMH, KEGG or MetaCyc, so a group may be only a fragment of its pathway.
The model names genes by KEGG entries, such as cgh:CGC50_10305. These are probably homologs, not this organism's own genes.

1. Glyoxalase Ii, EC 3.1.2.6
   (R)-S-Lactoylglutathione + H2O <-> D-Lactate + GSH + H+  (cytosol)
   Genes: cgh:CGC50_10305 or lfb:C1X05_11445 or fba:FIC_01582 or dde:Dde_0786

2. (R)-S-Lactoylglutathione methylglyoxal-lyase (isomerizing), EC 4.4.1.5
   (R)-S-Lactoylglutathione <-> 2-Oxopropanal + GSH  (cytosol)
   Genes: egv:EGCR1_01700 or nja:NSJP_1616 or cgh:CGC50_10270 or efs:EFS1_1630 or haxi:HAALTHF_01000n

3. D-Lactate Dehydrogenase, EC 1.1.1.28
   NAD + D-Lactate <-> NADH + Pyruvate + H+  (cytosol)
   Genes: cgh:CGC50_04450

4. Pyruvate:Ubiquinone Oxidoreductase, EC 1.2.5.1
   Ferricytochrome b1 + H2O + Pyruvate <-> Ferrocytochrome b1 + CO2 + Acetate + 2 H+  (cytosol)
   Genes: cgh:CGC50_13490

5. Malate Dehydrogenase (Oxaloacetate Decarboxylating) (Nadp+), EC 1.1.1.40
   NADP + L-Malate <-> NADPH + CO2 + Pyruvate  (cytosol)
   Genes: cgh:CGC50_07585

6. L-Lactate Dehydrogenase (Ferricytochrome), EC 1.1.2.3
   L-Lactate + 2 Cytochrome c3+ <-> Pyruvate + 2 H+ + 2 Cytochrome c2+  (cytosol)
   Genes: cgh:CGC50_11640

7. NTP:pyruvate O2-phosphotransferase, EC 2.7.1.40
   NTP + Pyruvate <-> NDP + Phosphoenolpyruvate + H+  (cytosol)
   Genes: cgh:CGC50_12615